Lipopolysaccharide Biosynthesis / Recycling in Dakarella massiliensis ND3
Subsystem of EMBL GEMs Dakarella massiliensis ND3, a genome-scale metabolic model of Dakarella massiliensis ND3. It holds 45 reactions and 26 genes.
The model file names no subsystems; reactions are grouped by the subsystem or pathway that their identifiers have in BiGG, VMH, KEGG or MetaCyc, so a group may be only a fragment of its pathway.

1. 3-deoxy -D-manno-octulosonic -acid 8-phosphate synthase (KDOPS), EC 2.5.1.55
   D-Arabinose 5-phosphate + H2O + Phosphoenolpyruvate => 3-Deoxy-D-manno-octulosonate 8-phosphate + Phosphate  (cytosol)
   Genes: WP_022443292.1

2. 3-deoxy-manno-octulosonate-8-phosphatase (KDOPP), EC 3.1.3.45
   H2O + 3-Deoxy-D-manno-octulosonate 8-phosphate => 3-Deoxy-D-manno-2-octulosonate + Phosphate  (cytosol)
   Genes: WP_022444514.1

3. 3-deoxy-manno-octulosonate cytidylyltransferase (KDOCT2), EC 2.7.7.38
   CTP + 3-Deoxy-D-manno-2-octulosonate => CMP-3-deoxy-D-manno-octulosonate + Diphosphate  (cytosol)
   Genes: WP_022443465.1

4. 3-deoxy-D-manno-octulosonic acid transferase (MOAT), EC 2.4.99.12
   CMP-3-deoxy-D-manno-octulosonate + 2,3,2'3'-Tetrakis(beta-hydroxymyristoyl)-D-glucosaminyl-1,6-beta-D-glucosamine 1,4'-bisphosphate => CMP + H+ + KDO-lipid IV(A)  (cytosol)
   Genes: WP_086936864.1

5. 3-deoxy-D-manno-octulosonic acid transferase (MOAT2), EC 2.4.99.13
   CMP-3-deoxy-D-manno-octulosonate + KDO-lipid IV(A) => CMP + H+ + KDO(2)-lipid IV(A)  (cytosol)
   Genes: WP_086936864.1

6. Endotoxin Synthesis (lauroyl transferase) (EDTXS1), EC 2.3.1.241
   Dodecanoyl-ACP (n-C12:0ACP) + KDO(2)-lipid IV(A) => Acyl carrier protein + KDO(2)-lipid IV(A) with laurate  (cytosol)
   Genes: WP_022444552.1 or WP_049686672.1

7. UDP-N-acetylglucosamine acyltransferase (UAGAAT), EC 2.3.1.129
   (R)-3-Hydroxytetradecanoyl-[acyl-carrier protein] + UDP-N-acetyl-D-glucosamine <=> Acyl carrier protein + UDP-3-O-(3-hydroxytetradecanoyl)-N-acetylglucosamine  (cytosol)
   Genes: WP_022443230.1 or (WP_022443230.1 and WP_022444184.1)

8. UDP-3-O-acetylglucosamine deacetylase (UHGADA), EC 3.5.1.108
   H2O + UDP-3-O-(3-hydroxytetradecanoyl)-N-acetylglucosamine => Acetate + UDP-3-O-(3-hydroxytetradecanoyl)-D-glucosamine  (cytosol)
   Genes: WP_049687387.1

9. UDP-3-O-(3-hydroxymyristoyl)glucosamine acyltransferase (U23GAAT), EC 2.3.1.191
   (R)-3-Hydroxytetradecanoyl-[acyl-carrier protein] + UDP-3-O-(3-hydroxytetradecanoyl)-D-glucosamine => Acyl carrier protein + H+ + UDP-2,3-bis(3-hydroxytetradecanoyl)glucosamine  (cytosol)
   Genes: WP_022443232.1

10. Lipid A disaccaride synthase (LPADSS), EC 2.4.1.182
   2,3-Bis(3-hydroxytetradecanoyl)-beta-D-glucosaminyl 1-phosphate + UDP-2,3-bis(3-hydroxytetradecanoyl)glucosamine => H+ + Lipid A Disaccharide + UDP  (cytosol)
   Genes: WP_049686449.1

11. Tetraacyldisaccharide 4'kinase (TDSK), EC 2.7.1.130
   ATP + Lipid A Disaccharide => ADP + H+ + 2,3,2'3'-Tetrakis(beta-hydroxymyristoyl)-D-glucosaminyl-1,6-beta-D-glucosamine 1,4'-bisphosphate  (cytosol)
   Genes: WP_049686383.1

12. UDP-sugar hydrolase (USHD), EC 3.6.1.54
   H2O + UDP-2,3-bis(3-hydroxytetradecanoyl)glucosamine => 2 H+ + 2,3-Bis(3-hydroxytetradecanoyl)-beta-D-glucosaminyl 1-phosphate + UMP  (cytosol)
   Genes: WP_022444683.1

13. Endotoxin Synthesis (myristoyl transferase) (EDTXS2), EC 2.3.1.243
   KDO(2)-lipid IV(A) with laurate + Myristoyl-ACP (n-C14:0ACP) => Acyl carrier protein + KDO(2)-lipid (A)  (cytosol)

14. Heptosyltransferase I (LPS core synthesis) (HEPT1), EC 2.4
   ADP-L-glycero-D-manno-heptose + KDO(2)-lipid (A) => ADP + H+ + Heptosyl-kdo2-lipidA  (cytosol)
   Genes: WP_049686607.1

15. Heptosyltransferase II (LPS core synthesis) (HEPT2), EC 2
   ADP-L-glycero-D-manno-heptose + Heptosyl-kdo2-lipidA => ADP + H+ + Heptosyl-heptosyl-kdo2-lipidA  (cytosol)
   Genes: WP_082164451.1

16. LPS heptose kinase I (LPS core synthesis) (HEPK1)
   ATP + Heptosyl-heptosyl-kdo2-lipidA => ADP + H+ + Phospho-heptosyl-heptosyl-kdo2-lipidA  (cytosol)

17. Heptosyltransferase III (LPS core synthesis) (HEPT3)
   ADP-L-glycero-D-manno-heptose + Phospho-heptosyl-heptosyl-kdo2-lipidA => ADP + H+ + Heptosyl-phospho-heptosyl-heptosyl-kdo2-lipidA  (cytosol)
   Genes: WP_082164484.1

18. LPS heptose kinase II (LPS core synthesis) (HEPK2)
   ATP + Heptosyl-phospho-heptosyl-heptosyl-kdo2-lipidA => ADP + H+ + Phospho-heptosyl-phospho-heptosyl-heptosyl-kdo2-lipidA  (cytosol)

19. 3-deoxy-D-manno-octulosonic acid transferase III (LPS core biosynthesis) (MOAT3C)
   CMP-3-deoxy-D-manno-octulosonate + Phospho-heptosyl-phospho-heptosyl-heptosyl-kdo2-lipidA => CMP + H+ + Kdo-phospho-heptosyl-phospho-heptosyl-heptosyl-kdo2-lipidA  (cytosol)

20. Rhamnosyltransferase I (LPS core biosynthesis) (RHAT1)
   DTDP-L-rhamnose + Kdo-phospho-heptosyl-phospho-heptosyl-heptosyl-kdo2-lipidA => DTDP + H+ + Inner core oligosaccharide lipid A (E coli)  (cytosol)

21. Glucosyltransferase I (LPS core synthesis) (GLCTR1)
   Inner core oligosaccharide lipid A (E coli) + UDPglucose => Glucosyl-inner core oligosaccharide lipid A + H+ + UDP  (cytosol)

22. Galactosyltransferase I (LPS core synthesis) (GALT1)
   Glucosyl-inner core oligosaccharide lipid A + UDPglucose => Galactosyl-glucosyl-inner core oligosaccharide lipid A + H+ + UDP  (cytosol)

23. Glucosyltransferase II (LPS core synthesis) (GLCTR2)
   Galactosyl-glucosyl-inner core oligosaccharide lipid A + UDPglucose => Glucosyl-galactosyl-glucosyl-inner core oligosaccharide lipid A + H+ + UDP  (cytosol)

24. Glucosyltransferase III (LPS core synthesis) (GLCTR3)
   Glucosyl-galactosyl-glucosyl-inner core oligosaccharide lipid A + UDPglucose => Glucosyl-glucosyl-galactosyl-glucosyl-inner core oligosaccharide lipid A + H+ + UDP  (cytosol)

25. Heptosyltransferase IV (LPS core synthesis) (HEPT4), EC 2.4.1.56
   ADP-L-glycero-D-manno-heptose + Glucosyl-glucosyl-galactosyl-glucosyl-inner core oligosaccharide lipid A => ADP + Core oligosaccharide lipid A + H+  (cytosol)

26. Core oligosaccharide lipid A transport via ABC system (periplasm) (COLIPAabcpp)
   ATP [cytosol] + Core oligosaccharide lipid A [cytosol] + H2O [cytosol] => ADP [cytosol] + H+ [cytosol] + Phosphate [cytosol] + Core oligosaccharide lipid A [periplasm]
   Genes: WP_049686633.1

27. Core oligosaccharide lipid A transport via vector (periplasm to extracellular) (COLIPAtex)
   Core oligosaccharide lipid A [periplasm] => Core oligosaccharide lipid A [extracellular space]

28. Core oligosaccharide lipid A:hexadecanoate transferase (n-C16:0) (extracellular membrane) (LIPAHT2ex)
   Core oligosaccharide lipid A + H+ + Hexadecanoate (n-C16:0) => H2O + Hepta-acylated core oligosaccharide lipid A (E. coli)  (extracellular space)
   Genes: WP_082164583.1

29. Lipid A transport via ABC system (periplasm) (LIPAabcpp)
   ATP [cytosol] + H2O [cytosol] + KDO(2)-lipid (A) [cytosol] => ADP [cytosol] + H+ [cytosol] + Phosphate [cytosol] + KDO(2)-lipid (A) [periplasm]
   Genes: WP_022443984.1 or WP_049686633.1

30. Phosphoethanolamine transferase (c-C16:1) (PETNT161pp)
   KDO(2)-lipid (A) + Phosphatidylethanolamine (dihexadec-9enoyl, n-C16:1) => 1,2-Diacyl-sn-glycerol (dihexadec-9-enoyl, n-C16:1) + Phosphoethanolamine KDO(2)-lipid (A)  (periplasm)
   Genes: WP_082164521.1

31. Phosphoethanolamine lipid A transport via vector (periplasm to extracellular) (ENLIPAtex)
   Phosphoethanolamine KDO(2)-lipid (A) [periplasm] => Phosphoethanolamine KDO(2)-lipid (A) [extracellular space]

32. Endotoxin Synthesis (palmitoleoyl ACP) (EDTXS3)
   Cis-hexadec-9-enoyl-[acyl-carrier protein] (n-C16:1) + KDO(2)-lipid IV(A) => Acyl carrier protein + KDO(2)-lipid IV(A) with palmitoleoyl  (cytosol)
   Genes: WP_022444552.1

33. Endotoxin Synthesis (myristoyl transferase) (EDTXS4)
   KDO(2)-lipid IV(A) with palmitoleoyl + Myristoyl-ACP (n-C14:0ACP) => Acyl carrier protein + Cold adapted KDO(2)-lipid (A)  (cytosol)

34. Lipid (cold) A transport via ABC system (periplasm) (LIPACabcpp)
   ATP [cytosol] + H2O [cytosol] + Cold adapted KDO(2)-lipid (A) [cytosol] => ADP [cytosol] + H+ [cytosol] + Phosphate [cytosol] + Cold adapted KDO(2)-lipid (A) [periplasm]
   Genes: WP_049686633.1

35. Cold lipid A transport via vector (periplasm to extracellular) (CLIPAtex)
   Cold adapted KDO(2)-lipid (A) [periplasm] => Cold adapted KDO(2)-lipid (A) [extracellular space]

36. Lipid A:hexadecanoate transferase (n-C16:0) (extracellular membrane) (LIPAHTex)
   H+ + Hexadecanoate (n-C16:0) + KDO(2)-lipid (A) => H2O + Hepta-acylated KDO(2)-lipid (A)  (extracellular space)
   Genes: WP_082164583.1

37. Galactosyltransferase LPS O antigen biosynthesis (OGLT)
   Undecaprenyl phosphate + UDPgalactose => UMP + Undecaprenyl-diphosphate-galactose  (cytosol)

38. Rhamnosyl transferase LPS O antigen biosynthesis (ORLT)
   DTDP-L-rhamnose + Undecaprenyl-diphosphate-galactose => DTDP + H+ + Undecaprenyl-diphosphate-galactose-rhamnose  (cytosol)

39. Mannosyl transferase LPS O antigen biosynthesis (OMLT)
   GDP-D-mannose + Undecaprenyl-diphosphate-galactose-rhamnose => GDP + H+ + Undecaprenyl-diphosphate-galactose-rhamnose-mannose  (cytosol)

40. Abequosyl transferase LPS O antigen biosynthesis (OALT)
   Undecaprenyl-diphosphate-galactose-rhamnose-mannose + CDP-abequose => CDP + H+ + Undecaprenyl diphosphate galactose-rhamnose-mannose-abequose  (cytosol)

41. Sedoheptulose 7-phosphate isomerase (S7PI), EC 5.3.1.28
   Sedoheptulose 7-phosphate => D-Glycero-D-manno-heptose 7-phosphate  (cytosol)
   Genes: WP_049686705.1

42. D-glycero-D-manno-heptose 7-phosphate kinase (GMHEPK)
   ATP + D-Glycero-D-manno-heptose 7-phosphate => ADP + D-Glycero-D-manno-heptose 1,7-bisphosphate + H+  (cytosol)
   Genes: WP_022442815.1 or WP_082164435.1 or WP_086936889.1

43. D-glycero-D-manno-heptose 1,7-bisphosphate phosphatase (GMHEPPA)
   D-Glycero-D-manno-heptose 1,7-bisphosphate + H2O => D-Glycero-D-manno-heptose 1-phosphate + Phosphate  (cytosol)
   Genes: WP_022442814.1

44. D-glycero-D-manno-hepose 1-phosphate adenyltransferase (GMHEPAT), EC 2.7.7.70
   ATP + D-Glycero-D-manno-heptose 1-phosphate + H+ => ADP-D-glycero-D-manno-heptose + Diphosphate  (cytosol)
   Genes: WP_022442815.1 or WP_082164435.1 or WP_086936889.1

45. ADP-D-glycero-D-manno-heptose epimerase (AGMHE), EC 5.1.3.20
   ADP-D-glycero-D-manno-heptose => ADP-L-glycero-D-manno-heptose  (cytosol)
   Genes: WP_049686606.1